Pentose phosphate pathway in an organism or community that the file does not name
Subsystem of sbicolor_3.1.1_plastid_Thylakoid_Reconstruction_ComplexFix_070224 (samseaver/RNASeq_Enzyme_Abundance), a genome-scale metabolic model of an organism or community that the file does not name. It holds 9 reactions and 17 genes.
The model file names no subsystems; reactions are grouped by the subsystem or pathway that their identifiers have in BiGG, VMH, KEGG or MetaCyc, so a group may be only a fragment of its pathway.

1. Sedoheptulose-7-phosphate:D-glyceraldehyde-3-phosphate (rxn01200_d0), EC 2.2.1.1
   Sedoheptulose7-phosphate + Glyceraldehyde3-phosphate <=> ribose-5-phosphate + D-Xylulose5-phosphate  (d0)
   Genes: Sobic.006G034300 or Sobic.010G023700 or Sobic.009G062800 or Sobic.010G024000

2. ATP:D-ribose-5-phosphate pyrophosphotransferase (rxn00770_d0), EC 2.7.6.1
   ribose-5-phosphate + ATP <=> AMP + H+ + PRPP  (d0)
   Genes: Sobic.001G544600 or Sobic.003G281200 or Sobic.004G025800

3. D-Ribose-5-phosphate ketol-isomerase (rxn00777_d0), EC 5.3.1.6
   ribose-5-phosphate <=> D-Ribulose5-phosphate  (d0)
   Genes: Sobic.002G051100

4. 6-Phospho-D-gluconate:NADP+ 2-oxidoreductase (decarboxylating) (rxn01115_d0), EC 1.1.1.351, 1.1.1.44
   6-Phospho-D-gluconate + NADP <=> NADPH + CO2 + D-Ribulose5-phosphate  (d0)
   Genes: Sobic.005G115600

5. D-Ribulose-5-phosphate 3-epimerase (rxn01116_d0), EC 5.1.3.1
   D-Ribulose5-phosphate <=> D-Xylulose5-phosphate  (d0)
   Genes: Sobic.002G257300 or Sobic.001G491000

6. D-Fructose 6-phosphate:D-glyceraldehyde-3-phosphate glycolaldehyde transferase (rxn15271_d0), EC 2.2.1.1
   6-O-phosphonato-beta-D-fructofuranose + Glyceraldehyde3-phosphate <=> D-Xylulose5-phosphate + D-Erythrose4-phosphate  (d0)
   Genes: Sobic.006G034300 or Sobic.010G023700 or Sobic.009G062800 or Sobic.010G024000

7. TRANSALDOL-RXN (rxn29919_d0), EC 2.2.1.2
   Glyceraldehyde3-phosphate + Sedoheptulose7-phosphate <=> D-Erythrose4-phosphate + 6-O-phosphonato-beta-D-fructofuranose  (d0)
   Genes: Sobic.007G043400 or Sobic.003G410500

8. beta-D-Glucose-6-phosphate:NADP+ 1-oxoreductase (rxn01975_d0), EC 1.1.1.49
   beta-D-Glucose 6-phosphate + NADP <=> NADPH + H+ + 6-phospho-D-glucono-1-5-lactone  (d0)
   Genes: Sobic.001G339100 or Sobic.006G030800

9. 6-Phospho-D-glucono-1,5-lactone lactonohydrolase (rxn01476_d0), EC 3.1.1.31
   6-phospho-D-glucono-1-5-lactone + H2O <=> H+ + 6-Phospho-D-gluconate  (d0)
   Genes: Sobic.002G272500 or Sobic.007G179900